Glycine, serine, alanine, and threonine metabolism in Ruminococcus gauvreauii DSM 19829
Subsystem of EMBL GEMs Ruminococcus gauvreauii DSM 19829, a genome-scale metabolic model of Ruminococcus gauvreauii DSM 19829. It holds 3 reactions and 3 genes.
The model file names no subsystems; reactions are grouped by the subsystem or pathway that their identifiers have in BiGG, VMH, KEGG or MetaCyc, so a group may be only a fragment of its pathway.

- L-Homoserine + Nicotinamide adenine dinucleotide ⇌ L-Aspartate 4-semialdehyde + H+ + Nicotinamide adenine dinucleotide - reduced in the cytosol. HSDx (EC 1.1.1.3), encoded by WP_028530461.1.
- L-Allo-threonine → Acetaldehyde + Glycine in the cytosol. L-allo-Threonine Aldolase (EC 4.1.2.5), encoded by WP_028529821.1.
- L-Threonine → Acetaldehyde + Glycine in the cytosol. Threonine aldolase (EC 4.1.2.5), encoded by WP_028527691.1 or WP_028529821.1.

Genes: WP_028530461.1, WP_028529821.1, WP_028527691.1